One subsystem of Path2Models BMID000000141795, a genome-scale metabolic model of Thermococcus gammatolerans (strain DSM 15229 / JCM 11827 / EJ3): 5 reactions and 8 genes.
The model assigns no subsystems; reactions are grouped by the KEGG pathway of their KEGG reaction, so a group may be only a fragment of its pathway. Arrows are two-way because the pipeline did not curate directions.

1. L-Phenylalanine:2-oxoglutarate aminotransferase, EC 2.6.1.1, 2.6.1.24, 2.6.1.42, 2.6.1.5, 2.6.1.57, 2.6.1.58, 2.6.1.60, 2.6.1.7, 2.6.1.9
   2-oxoglutarate + L-phenylalanine <-> keto-phenylpyruvate + L-glutamate  (intracellular)
   Genes: TGAM_RS02785 or hisC or TGAM_RS08050 or TGAM_RS09305 or MetaCyc_GHFT_1358_MONOMER or MetaCyc_GHFT_1619_MONOMER or MetaCyc_GHFT_1876_MONOMER
   KEGG R00694

2. L-phenylalanine:NAD+ oxidoreductase (deaminating), EC 1.4.1.20, 1.4.1.9
   H2O + NAD(+) + L-phenylalanine <-> H(+) + NADH(2-) + NH4(+) + keto-phenylpyruvate  (intracellular)
   Genes: TGAM_RS02785 or TGAM_RS08050 or hisC or TGAM_RS09305
   KEGG R00688

3. Phenylethylalcohol:NAD+ oxidoreductase, EC 1.1.1.1, 1.1.1.90
   H(+) + NADH(2-) + phenylacetaldehyde <-> 2-phenylethanol + NAD(+)  (intracellular)
   Genes: MetaCyc_GHFT_1601_MONOMER
   KEGG R02611

4. L-Phenylalanine:oxygen oxidoreductase (deaminating), EC 1.4.3.2
   H2O + dioxygen + L-phenylalanine <-> NH4(+) + keto-phenylpyruvate + hydrogen peroxide  (intracellular)
   Genes: TGAM_RS02785 or TGAM_RS08050 or hisC or TGAM_RS09305
   KEGG R00689

5. L-phenylalanine:pyruvate aminotransferase, EC 2.6.1.58
   pyruvate + L-phenylalanine <-> keto-phenylpyruvate + L-alanine zwitterion  (intracellular)
   Genes: TGAM_RS02785 or TGAM_RS08050 or hisC or TGAM_RS09305
   KEGG R00692

Subsystem: Phenylalanine metabolism